A KEGG organism pathway
Organism: Dichelobacter nodosus (Prokaryotes > Bacteria > other Gammaproteobacteria > Dichelobacter)
The steps and any description are KEGG's general ones. This genome's genes are matched to them by orthology.

## Reaction sequence 1
Step 1: Glycerone phosphate <=> D-Glyceraldehyde 3-phosphate. D-Glyceraldehyde 3-phosphate <=> Glycerone phosphate (R01015, EC 5.3.1.1). Catalysed by triosephosphate isomerase (TIM): tpiA (DNO_0814).
Step 2: D-Glyceraldehyde 3-phosphate <=> 3-Phospho-D-glyceroyl phosphate. D-Glyceraldehyde 3-phosphate + Orthophosphate + NAD+ <=> 3-Phospho-D-glyceroyl phosphate + NADH + H+ (R01061, EC 1.2.1.12). Catalysed by glyceraldehyde 3-phosphate dehydrogenase (phosphorylating): gap (DNO_0092).
Step 3: 3-Phospho-D-glyceroyl phosphate <=> 3-Phospho-D-glycerate. ATP + 3-Phospho-D-glycerate <=> ADP + 3-Phospho-D-glyceroyl phosphate (R01512, EC 2.7.2.3). Catalysed by phosphoglycerate kinase: pgk (DNO_1036).
Step 4: 3-Phospho-D-glycerate <=> 2-Phospho-D-glycerate. 2-Phospho-D-glycerate <=> 3-Phospho-D-glycerate (R01518, EC 5.4.2.11). Catalysed by 2,3-bisphosphoglycerate-dependent phosphoglycerate mutase: DNO_0706.
Step 5: 2-Phospho-D-glycerate <=> Phosphoenolpyruvate. 2-Phospho-D-glycerate <=> Phosphoenolpyruvate + H2O (R00658, EC 4.2.1.11). Catalysed by enolase 1/2/3: eno (DNO_0362).
Step 6: Phosphoenolpyruvate => Pyruvate. ATP + Pyruvate <=> ADP + Phosphoenolpyruvate (R00200, EC 2.7.1.40). Catalysed by pyruvate kinase: pyk (DNO_1200).

## Reaction sequence 2
Step 1: beta-D-Glucose 6-phosphate => D-Glucono-1,5-lactone 6-phosphate. beta-D-Glucose 6-phosphate + NADP+ <=> D-Glucono-1,5-lactone 6-phosphate + NADPH + H+ (R02736, EC 1.1.1.363, 1.1.1.49). Catalysed by glucose-6-phosphate 1-dehydrogenase: zwf (DNO_1223). Alternatively: beta-D-Glucose 6-phosphate + NAD+ <=> D-Glucono-1,5-lactone 6-phosphate + NADH + H+ (R10907, EC 1.1.1.363). Catalysed by glucose-6-phosphate 1-dehydrogenase: zwf.
Step 2: D-Glucono-1,5-lactone 6-phosphate => 6-Phospho-D-gluconate. D-Glucono-1,5-lactone 6-phosphate + H2O <=> 6-Phospho-D-gluconate (R02035, EC 3.1.1.31). Catalysed by 6-phosphogluconolactonase: pgl (DNO_1222).
Step 3: 6-Phospho-D-gluconate => D-Ribulose 5-phosphate. 6-Phospho-D-gluconate + NADP+ <=> D-Ribulose 5-phosphate + CO2 + NADPH + H+ (R01528, EC 1.1.1.44). Catalysed by 6-phosphogluconate dehydrogenase: gnd (DNO_1236). Alternatively: 6-Phospho-D-gluconate + NAD+ <=> D-Ribulose 5-phosphate + CO2 + NADH + H+ (R10221, EC 1.1.1.343). Catalysed by 6-phosphogluconate dehydrogenase: gnd.

## Reaction sequence 3
Step 1: Glycine + Lipoylprotein <=> [Protein]-S8-aminomethyldihydrolipoyllysine + CO2 (R03425, EC 1.4.4.2). Catalysed by glycine cleavage system P protein (glycine dehydrogenase): gcvP (DNO_1069).
Step 2: [Protein]-S8-aminomethyldihydrolipoyllysine + Tetrahydrofolate <=> Dihydrolipoylprotein + 5,10-Methylenetetrahydrofolate + Ammonia (R04125, EC 2.1.2.10). Catalysed by glycine cleavage system T protein (aminomethyltransferase): gcvT (DNO_1197).
Step 3: Dihydrolipoylprotein => Lipoylprotein. Dihydrolipoylprotein + NAD+ <=> Lipoylprotein + NADH + H+ (R03815, EC 1.8.1.4). Catalysed by dihydrolipoyl dehydrogenase: lpdA (DNO_1100).
Step 4: From the substrate of step 2: Glycine + Tetrahydrofolate => Ammonia + 5,10-Methylenetetrahydrofolate. Glycine + Tetrahydrofolate + NAD+ <=> 5,10-Methylenetetrahydrofolate + Ammonia + CO2 + NADH + H+ (R01221, EC 1.4.1.27). Catalysed by glycine cleavage system P protein (glycine dehydrogenase): gcvP; dihydrolipoyl dehydrogenase: lpdA; glycine cleavage system T protein (aminomethyltransferase): gcvT; glycine cleavage system H protein: gcvH (DNO_1070).

## Reaction sequence 4
Step 1: Acetyl-CoA <=> Acetyl phosphate. Acetyl-CoA + Orthophosphate <=> CoA + Acetyl phosphate (R00230, EC 2.3.1.8). Catalysed by phosphate acetyltransferase: pta (DNO_0448).
Step 2: Acetyl phosphate <=> Acetate. ATP + Acetate <=> ADP + Acetyl phosphate (R00315, EC 2.7.2.1). Catalysed by acetate kinase: ackA (DNO_0447).

## Reaction sequence 5 (genes listed for only part of it)
Step 1: beta-D-Glucose 6-phosphate => D-Glucono-1,5-lactone 6-phosphate. Reaction R02736 (zwf), as in step 1 of reaction sequence 2. Alternatively: Reaction R10907 (zwf), as in step 1 of reaction sequence 2.
Step 2: D-Glucono-1,5-lactone 6-phosphate => 6-Phospho-D-gluconate. Reaction R02035 (pgl), as in step 2 of reaction sequence 2.
Step 3: 6-Phospho-D-gluconate => D-Ribulose 5-phosphate. Reaction R01528 (gnd), as in step 3 of reaction sequence 2. Alternatively: Reaction R10221 (gnd), as in step 3 of reaction sequence 2.
Step 4: D-Ribulose 5-phosphate <=> D-Xylulose 5-phosphate (R01529, EC 5.1.3.1). Catalysed by ribulose-phosphate 3-epimerase: rpe (DNO_0540).
Step 5: From the product of step 3: D-Ribulose 5-phosphate <=> D-Ribose 5-phosphate. D-Ribose 5-phosphate <=> D-Ribulose 5-phosphate (R01056, EC 5.3.1.6). Catalysed by ribose 5-phosphate isomerase A: rpiA (DNO_0522).
Step 6: D-Ribose 5-phosphate + D-Xylulose 5-phosphate <=> Sedoheptulose 7-phosphate + D-Glyceraldehyde 3-phosphate. Sedoheptulose 7-phosphate + D-Glyceraldehyde 3-phosphate <=> D-Ribose 5-phosphate + D-Xylulose 5-phosphate (R01641, EC 2.2.1.1). Catalysed by transketolase: tkt (DNO_1035).
Step 7: Sedoheptulose 7-phosphate + D-Glyceraldehyde 3-phosphate <=> D-Erythrose 4-phosphate + D-Fructose 6-phosphate. Reaction R08575. No gene is listed for this step.
Step 8: D-Erythrose 4-phosphate + D-Xylulose 5-phosphate <=> D-Fructose 6-phosphate + D-Glyceraldehyde 3-phosphate. D-Fructose 6-phosphate + D-Glyceraldehyde 3-phosphate <=> D-Erythrose 4-phosphate + D-Xylulose 5-phosphate (R01067, EC 2.2.1.1). Catalysed by transketolase: tkt.
Step 9: D-Fructose 6-phosphate <=> alpha-D-Glucose 6-phosphate. alpha-D-Glucose 6-phosphate <=> D-Fructose 6-phosphate (R13199, EC 5.3.1.9). Catalysed by glucose-6-phosphate isomerase: pgi (DNO_0163).
Step 10: alpha-D-Glucose 6-phosphate <=> beta-D-Glucose 6-phosphate (R02739, EC 5.3.1.9). Catalysed by glucose-6-phosphate isomerase: pgi.

## Reaction sequence 6 (genes listed for only part of it)
Step 1: CO2 + D-Ribulose 1,5-bisphosphate => 3-Phospho-D-glycerate. Reaction R00024. No gene is listed for this step.
Step 2: 3-Phospho-D-glycerate <=> 3-Phospho-D-glyceroyl phosphate. Reaction R01512 (pgk), as in step 3 of reaction sequence 1.
Step 3: 3-Phospho-D-glyceroyl phosphate <=> D-Glyceraldehyde 3-phosphate. Reaction R01061 (gap), as in step 2 of reaction sequence 1.
Step 4: D-Glyceraldehyde 3-phosphate <=> Glycerone phosphate. Reaction R01015 (tpiA), as in step 1 of reaction sequence 1.
Step 5: D-Glyceraldehyde 3-phosphate + Glycerone phosphate <=> D-Fructose 1,6-bisphosphate. D-Fructose 1,6-bisphosphate <=> Glycerone phosphate + D-Glyceraldehyde 3-phosphate (R01068, EC 4.1.2.13). Catalysed by fructose-bisphosphate aldolase, class II: fba (DNO_0166).
Step 6: D-Fructose 1,6-bisphosphate => D-Fructose 6-phosphate. D-Fructose 1,6-bisphosphate + H2O <=> D-Fructose 6-phosphate + Orthophosphate (R00762, EC 3.1.3.11). Catalysed by fructose-1,6-bisphosphatase I: fbp (DNO_0468).
Step 7: D-Fructose 6-phosphate + D-Glyceraldehyde 3-phosphate <=> D-Erythrose 4-phosphate + D-Xylulose 5-phosphate. Reaction R01067 (tkt), as in step 8 of reaction sequence 5.
Step 8: D-Erythrose 4-phosphate + Glycerone phosphate => Sedoheptulose 1,7-bisphosphate. Sedoheptulose 1,7-bisphosphate <=> Glycerone phosphate + D-Erythrose 4-phosphate (R01829, EC 4.1.2.13). Catalysed by fructose-bisphosphate aldolase, class II: fba.
Step 9: From the product of step 7: D-Erythrose 4-phosphate + D-Fructose 6-phosphate <=> Sedoheptulose 7-phosphate + D-Glyceraldehyde 3-phosphate. Reaction R08575. No gene is listed for this step.
Step 10: From the product of step 8: Sedoheptulose 1,7-bisphosphate => Sedoheptulose 7-phosphate. Reaction R01845. No gene is listed for this step.
Step 11: Sedoheptulose 7-phosphate + D-Glyceraldehyde 3-phosphate <=> D-Ribose 5-phosphate + D-Xylulose 5-phosphate. Reaction R01641 (tkt), as in step 6 of reaction sequence 5.
Step 12: D-Ribose 5-phosphate <=> D-Ribulose 5-phosphate. Reaction R01056 (rpiA), as in step 5 of reaction sequence 5.
Step 13: From the product of step 11: D-Xylulose 5-phosphate <=> D-Ribulose 5-phosphate. Reaction R01529 (rpe), as in step 4 of reaction sequence 5.
Step 14: D-Ribulose 5-phosphate => D-Ribulose 1,5-bisphosphate. Reaction R01523. No gene is listed for this step.

## Reaction sequence 7 (genes listed for only part of it)
Step 1: 3-Phospho-D-glycerate => 3-Phosphonooxypyruvate. Reaction R01513. No gene is listed for this step.
Step 2: 3-Phosphonooxypyruvate => O-Phospho-L-serine. O-Phospho-L-serine + 2-Oxoglutarate <=> 3-Phosphonooxypyruvate + L-Glutamate (R04173, EC 2.6.1.52). Catalysed by phosphoserine aminotransferase: DNO_0670.
Step 3: O-Phospho-L-serine => L-Serine. O-Phospho-L-serine + H2O <=> L-Serine + Orthophosphate (R00582, EC 3.1.3.3). Catalysed by phosphoserine phosphatase: DNO_1015.

## Further reactions
Acetyl-CoA => Malonyl-CoA. ATP + Acetyl-CoA + HCO3- <=> ADP + Orthophosphate + Malonyl-CoA (R00742, EC 6.4.1.2). Catalysed by acetyl-CoA carboxylase, biotin carboxylase subunit: accC (DNO_0421); acetyl-CoA carboxylase carboxyl transferase subunit alpha: accA (DNO_1091); acetyl-CoA carboxylase carboxyl transferase subunit beta: accD (DNO_0405); acetyl-CoA carboxylase biotin carboxyl carrier protein: accB (DNO_0420).
Succinate <=> Fumarate. Quinone + Succinate <=> Hydroquinone + Fumarate (R02164, EC 1.3.5.1). Catalysed by succinate dehydrogenase flavoprotein subunit: frdA (DNO_1026); succinate dehydrogenase iron-sulfur subunit: frdB (DNO_1027); succinate dehydrogenase subunit C: frdC (DNO_1028); succinate dehydrogenase subunit D: DNO_1029.
Fumarate <=> (S)-Malate. (S)-Malate <=> Fumarate + H2O (R01082, EC 4.2.1.2). Catalysed by fumarate hydratase, class II: fumC (DNO_0506).
(S)-3-Hydroxybutanoyl-CoA <=> Acetoacetyl-CoA. (S)-3-Hydroxybutanoyl-CoA + NAD+ <=> Acetoacetyl-CoA + NADH + H+ (R01975, EC 1.1.1.35). Catalysed by 3-hydroxyacyl-CoA dehydrogenase: DNO_1136.
Pyruvate => Phosphoenolpyruvate. ATP + Pyruvate + H2O <=> AMP + Phosphoenolpyruvate + Orthophosphate (R00199, EC 2.7.9.2). Catalysed by pyruvate, water dikinase: ppsA (DNO_0630).
Succinate <=> Succinyl-CoA. ATP + Succinate + CoA <=> ADP + Orthophosphate + Succinyl-CoA (R00405, EC 6.2.1.5). Catalysed by succinyl-CoA synthetase alpha subunit: sucD (DNO_1313); succinyl-CoA synthetase beta subunit: suC (DNO_1312).
Glycine => L-Serine. 5,10-Methylenetetrahydrofolate + Glycine + H2O <=> Tetrahydrofolate + L-Serine (R00945, EC 2.1.2.1). Catalysed by glycine hydroxymethyltransferase: glyA (DNO_0476).
Hydroxypyruvate => D-Glycerate. D-Glycerate + NAD+ <=> Hydroxypyruvate + NADH + H+ (R01388, EC 1.1.1.29). Catalysed by glycerate dehydrogenase: DNO_0848.
10-Formyltetrahydrofolate => 5,10-Methenyltetrahydrofolate. 5,10-Methenyltetrahydrofolate + H2O <=> 10-Formyltetrahydrofolate + H+ (R01655, EC 3.5.4.9). Catalysed by methylenetetrahydrofolate dehydrogenase (NADP+) / methenyltetrahydrofolate cyclohydrolase: folD (DNO_1298).
5,10-Methenyltetrahydrofolate => 5,10-Methylenetetrahydrofolate. 5,10-Methylenetetrahydrofolate + NADP+ <=> 5,10-Methenyltetrahydrofolate + NADPH (R01220, EC 1.5.1.5). Catalysed by methylenetetrahydrofolate dehydrogenase (NADP+) / methenyltetrahydrofolate cyclohydrolase: folD.
5,10-Methylenetetrahydrofolate => 5-Methyltetrahydrofolate. 5-Methyltetrahydrofolate + NAD+ <=> 5,10-Methylenetetrahydrofolate + NADH + H+ (R07168, EC 1.5.1.54). Catalysed by methylenetetrahydrofolate reductase (NADH): metF (DNO_0863), DNO_1022.
(S)-Malate <=> Pyruvate + CO2. (S)-Malate + NADP+ <=> Pyruvate + CO2 + NADPH + H+ (R00216, EC 1.1.1.40). Catalysed by malate dehydrogenase (oxaloacetate-decarboxylating)(NADP+): maeB (DNO_0020).
D-Ribose 5-phosphate <=> 5-Phospho-alpha-D-ribose 1-diphosphate. ATP + D-Ribose 5-phosphate <=> AMP + 5-Phospho-alpha-D-ribose 1-diphosphate (R01049, EC 2.7.6.1). Catalysed by ribose-phosphate pyrophosphokinase: prsA (DNO_0065).
Pyruvate => Acetyl-CoA. Pyruvate + CoA + NAD+ <=> Acetyl-CoA + CO2 + NADH + H+ (R00209, EC 1.2.1.104). Catalysed by pyruvate dehydrogenase E1 component: aceE (DNO_0544); dihydrolipoyl dehydrogenase: lpdA; pyruvate dehydrogenase E2 component (dihydrolipoyllysine-residue acetyltransferase): aceF (DNO_0545).
2-Oxoglutarate => Succinyl-CoA. 2-Oxoglutarate + CoA + NAD+ <=> Succinyl-CoA + CO2 + NADH + H+ (R08549, EC 1.2.1.105). Catalysed by 2-oxoglutarate dehydrogenase E1 component: sucA (DNO_0329); dihydrolipoyl dehydrogenase: lpdA; 2-oxoglutarate dehydrogenase E2 component (dihydrolipoamide succinyltransferase): sucB (DNO_0331).
alpha-D-Glucose 6-phosphate <=> beta-D-Fructose 6-phosphate (R02740, EC 5.3.1.9). Catalysed by glucose-6-phosphate isomerase: pgi.
L-Serine => Ammonia + Pyruvate. L-Serine <=> Pyruvate + Ammonia (R00220, EC 4.3.1.17, 4.3.1.19). Catalysed by L-serine dehydratase: sdaA (DNO_0619); threonine dehydratase: ilvA (DNO_0323).
Ammonia => Carbamoyl phosphate. ATP + Ammonia + HCO3- <=> ADP + Carbamoyl phosphate + H2O (R00150, EC 2.7.2.2). Catalysed by carbamate kinase: arcC (DNO_1073).

The pathway described above: Carbon metabolism - Dichelobacter nodosus
KEGG pathway dno01200
Class: Pathway map

## Modules complete in this genome
Glycolysis, core module involving three-carbon compounds (M00002)
PRPP biosynthesis, ribose-5P => PRPP (M00005)
Pentose phosphate pathway, oxidative phase, glucose-6P => ribulose-5P (M00006)
Glycine cleavage system (M00621)
Phosphate acetyltransferase-acetate kinase pathway, acetyl-CoA => acetate (M00579)
Pyruvate oxidation, pyruvate => acetyl-CoA (M00307)
